Path2Models BMID000000141008: Tyrosine metabolism
Organism: Yersinia enterocolitica serotype O:8 / biotype 1B (strain 8081)
8 reactions and 10 genes.
The model assigns no subsystems; reactions are grouped by the KEGG pathway of their KEGG reaction, so a group may be only a fragment of its pathway. Arrows are two-way because the pipeline did not curate directions.

- 2 H(+) + succinate(2-) + NADPH <-> 4-oxobutanoate + H2O + NADP(+) in the intracellular. Succinate-semialdehyde:NADP+ oxidoreductase (EC 1.2.1.16, 1.2.1.79), encoded by YE3793.
- 2 H(+) + NADH(2-) + succinate(2-) <-> 4-oxobutanoate + H2O + NAD(+) in the intracellular. Succinate-semialdehyde:NAD+ oxidoreductase (EC 1.2.1.16, 1.2.1.24), encoded by YE3793.
- 3,4-dihydroxyphenylethyleneglycol + NAD(+) <-> H(+) + NADH(2-) + 3,4-dihydroxymandelaldehyde in the intracellular. 3,4-dihydroxyphenylethyleneglycol:NAD+ oxidoreductase (EC 1.1.1.1), encoded by YE2238 or YE2821.
- 2-oxoglutarate + L-tyrosine zwitterion <-> 3-(4-hydroxyphenyl)pyruvate + L-glutamate in the intracellular. L-tyrosine:2-oxoglutarate aminotransferase (EC 2.6.1.1, 2.6.1.5, 2.6.1.57, 2.6.1.9), encoded by YE1561 or YE0799 or YE2767 or YE3847.
- H(+) + H2O + dioxygen + L-tyrosine zwitterion <-> H(+) + NH4(+) + 3-(4-hydroxyphenyl)pyruvate + hydrogen peroxide in the intracellular. L-Tyrosine:oxygen oxidoreductase (deaminating) (EC 1.4.3.2), encoded by YE0799 or YE1561 or YE2767 or YE3847.
- pyruvate + L-tyrosine zwitterion <-> 3-(4-hydroxyphenyl)pyruvate + L-alanine zwitterion in the intracellular. L-tyrosine:pyruvate aminotransferase (EC 2.6.1.58), encoded by YE0799 or YE1561 or YE2767 or YE3847.
- H(+) + CoA + p-Hydroxyphenylacetylglycine <-> glycine + 4-Hydroxyphenylacetyl-CoA in the intracellular. R04777 (EC 2.3.1.-), encoded by YE1087.
- H(+) + S-adenosyl-L-homocysteine + Hordenine <-> S-adenosyl-L-methionine + N-methyltyraminium in the intracellular. R03943 (EC 2.1.1.-), encoded by YE0894 or YE2520.

Genes: YE3793, YE2238, YE2821, YE1561, YE0799, YE2767, YE3847, YE1087, YE0894, YE2520